264.27 (emmamglass/PATHGENN): Valine, leucine and isoleucine biosynthesis
Organism: Francisella tularensis subsp. novicida
17 reactions and 9 genes.
The model file names no subsystems; reactions are grouped by the subsystem or pathway that their identifiers have in BiGG, VMH, KEGG or MetaCyc, so a group may be only a fragment of its pathway.
The model names genes by KEGG entries, such as lhk:LHK_02491. These are probably homologs, not this organism's own genes.

1. Valine--Pyruvate Aminotransferase (rxn29946_c), EC 2.6.1.66
   L-Valine + Pyruvate <-> 3-Methyl-2-oxobutanoate + L-Alanine  (cytosol)
   Genes: lhk:LHK_02491

2. 2-Isopropylmalate Synthase (rxn30151_c), EC 2.3.3.13, 4.1.3.12
   H2O + Acetyl-CoA + 3-Methyl-2-oxobutanoate -> 2-Isopropylmalate + CoA + H+  (cytosol)
   Genes: fcf:FNFX1_0052

3. Isopropylmalate Isomerase (rxn27543_c), EC 4.2.1.33
   2-Isopropylmalate <-> H2O + 2-Isopropylmaleate  (cytosol)
   Genes: ftl:FTL_1888 or ftd:AS84_654

4. Isopropylmalate Isomerase (rxn33015_c), EC 4.2.1.33
   3-Isopropylmalate <-> 2-Isopropylmaleate + H2O  (cytosol)
   Genes: ftl:FTL_1888 or ftd:AS84_654

5. (S)-2-acetolactate pyruvate-lyase (carboxylating) (rxn30334_c), EC 2.2.1.6, 4.1.3.18
   2 Pyruvate + H+ -> CO2 + (2S)-2-hydroxy-2-methyl-3-oxobutanoate  (cytosol)
   Genes: ftn:FTN_1042 or ftu:FTT_0642

6. (R)-2,3-Dihydroxy-3-methylbutanoate:NADP+ oxidoreductase (isomerizing) (rxn35351_c), EC 1.1.1.86
   NADPH + H+ + (2S)-2-hydroxy-2-methyl-3-oxobutanoate <-> NADP + (2R)-2,3-dihydroxy-3-methylbutanoate  (cytosol)
   Genes: ftw:FTW_1086

7. (R)-2,3-Dihydroxy-3-methylbutanoate hydro-lyase (rxn35527_c), EC 4.2.1.9
   (2R)-2,3-dihydroxy-3-methylbutanoate -> H2O + 3-Methyl-2-oxobutanoate  (cytosol)
   Genes: fph:Fphi_1547

8. (S)-2-Acetolactate methylmutase (rxn32500_c), EC 1.1.1.86, 5.4.99.3
   (2S)-2-hydroxy-2-methyl-3-oxobutanoate <-> 2-Oxo-3-hydroxyisovalerate  (cytosol)
   Genes: ftw:FTW_1086

9. (R)-2,3-Dihydroxy-3-methylbutanoate:NADP+ oxidoreductase (rxn31783_c), EC 1.1.1.86
   NADP + 2,3-Dihydroxy-isovalerate <-> NADPH + H+ + 2-Oxo-3-hydroxyisovalerate  (cytosol)
   Genes: ftw:FTW_1086

10. Dihydroxy-Acid Dehydratase (rxn27818_c), EC 4.2.1.9
   2,3-Dihydroxy-3-methylvalerate -> H2O + 3MOP  (cytosol)
   Genes: fph:Fphi_1547

11. (R)-2-Methylmalate Hydro-Lyase (rxn32196_c), EC 4.2.1.35
   D-Citramalate <-> H2O + Citraconate  (cytosol)
   Genes: ftl:FTL_1888 or ftd:AS84_654

12. 2-methylmaleate hydratase (rxn33387_c)
   Citraconate + H2O <-> D-erythro-3-Methylmalate  (cytosol)
   Genes: ftl:FTL_1888 or ftd:AS84_654

13. (2R,3S)-3-methylmalate:NAD+ oxidoreductase (rxn32091_c), EC 1.1.1.85
   NAD + D-erythro-3-Methylmalate -> NADH + CO2 + 2-Oxobutyrate  (cytosol)
   Genes: ftn:FTN_0059

14. Acetolactate Synthase (rxn27667_c), EC 2.2.1.6
   Pyruvate + H+ + 2-Oxobutyrate <-> CO2 + 2-Aceto-2-hydroxybutanoate  (cytosol)
   Genes: ftn:FTN_1042 or ftu:FTT_0642

15. (S)-2-Aceto-2-hydroxybutanoate:NADP+ oxidoreductase (isomerizing) (rxn32798_c), EC 1.1.1.86, 5.4.99.3
   2-Aceto-2-hydroxybutanoate <-> (R)-3-Hydroxy-3-methyl-2-oxopentanoate  (cytosol)
   Genes: ftw:FTW_1086

16. (R)-2,3-Dihydroxy-3-methylpentanoate:NADP+ oxidoreductase (rxn31982_c), EC 1.1.1.86
   NADP + 2,3-Dihydroxy-3-methylvalerate <-> NADPH + H+ + (R)-3-Hydroxy-3-methyl-2-oxopentanoate  (cytosol)
   Genes: ftw:FTW_1086

17. (2R,3S)-3-isopropylmalate:NAD+ oxidoreductase (rxn37956_c), EC 1.1.1.85
   NAD + 3-Isopropylmalate <-> 2-isopropyl-3-oxosuccinate + NADH + H+  (cytosol)
   Genes: ftn:FTN_0059

Genes: lhk:LHK_02491, ftn:FTN_1042, ftu:FTT_0642, fcf:FNFX1_0052, fph:Fphi_1547, ftl:FTL_1888, ftd:AS84_654, ftw:FTW_1086, ftn:FTN_0059